Bifidobacterium stercoris ATCC 43183 (AlGepe/BioDataAnalysis): Alanine and aspartate metabolism
Organism: Bacteroides stercoris
7 reactions and 12 genes.

reaction | equation | compartment | EC | gene rule | PMID
ALAR: alanine racemase | L-alanine <-> D-alanine | cytosol | 5.1.1.1 | g.239977.CDS.1615 or g.239977.CDS.833 | -
ALAALA: D-alanine--D-alanine ligase (EC 6.3.2.4) | ATP + 2 D-alanine -> proton + hydrogenphosphate + ADP + D-Alanyl-D-alanine | cytosol | 6.3.2.4 | unknown gene | -
NACASPAH: N-Acetyl-L-aspartate amidohydrolase | Water + N-acetyl-L-aspartate(2-) -> acetate + L-aspartate(1-) | cytosol | 3.5.1.15 | g.239977.CDS.914 | -
ARGSSr: argininosuccinate synthase, reversible | ATP + L-aspartate(1-) + L-citrulline <-> proton + AMP + Diphosphate + N(omega)-(L-Arginino)succinate | cytosol | 6.3.4.5 | g.239977.CDS.653 | -
ARGSL: argininosuccinate lyase | N(omega)-(L-Arginino)succinate <-> Fumarate + L-argininium(1+) | cytosol | 4.3.2.1 | g.239977.CDS.331 | -
ASNS1: asparagine synthase (glutamine-hydrolysing) | Water + ATP + L-glutamine + L-aspartate(1-) -> proton + AMP + Diphosphate + L-glutamate(1-) + L-asparagine | cytosol | 6.3.5.4 | g.239977.CDS.655 | -
ASPTA: aspartate transaminase | 2-Oxoglutarate + L-aspartate(1-) <-> L-glutamate(1-) + Oxaloacetate | cytosol | 2.6.1.1 | g.239977.CDS.1882 or g.239977.CDS.371 or g.239977.CDS.1270 or g.239977.CDS.1159 or g.239977.CDS.1207 or g.239977.CDS.1893 | -